Path2Models BMID000000141634: Glycerophospholipid metabolism
Organism: Shewanella baltica (strain OS155 / ATCC BAA-1091)
26 reactions and 32 genes.
The model assigns no subsystems; reactions are grouped by the KEGG pathway of their KEGG reaction, so a group may be only a fragment of its pathway. Arrows are two-way because the pipeline did not curate directions.

1. CDP-diacylglycerol:L-serine 3-phosphatidyltransferase, EC 2.7.8.8
   H(+) + CMP + 3-sn-phosphatidyl-L-serine <-> a CDP-diacylglycerol + L-serine  (intracellular)
   Genes: Sbal_1021 or Sbal_2081 or MetaCyc_GCTA_1042_MONOMER or MetaCyc_GCTA_2120_MONOMER

2. CTP:phosphatidate cytidyltransferase, EC 2.7.7.41
   H(+) + diphosphate(3-) + a CDP-diacylglycerol <-> H(+) + a 1,2-diacylglycerol-3-phosphate + CTP(3-)  (intracellular)
   Genes: Sbal_1455 or MetaCyc_GCTA_1481_MONOMER

3. acyl-CoA:1-acyl-sn-glycerol-3-phosphate 2-O-acyltransferase, EC 2.3.1.51
   a 1,2-diacylglycerol-3-phosphate + CoA <-> 1-acyl-sn-glycerol 3-phosphate + acyl-CoA  (intracellular)
   Genes: Sbal_0529 or MetaCyc_GCTA_543_MONOMER

4. acyl-CoA:sn-glycerol-3-phosphate 1-O-acyltransferase, EC 2.3.1.15
   CoA + 1-acyl-sn-glycerol 3-phosphate <-> acyl-CoA + sn-glycerol 3-phosphate(2-)  (intracellular)
   Genes: Sbal_0157 or Sbal_1149 or Sbal_1716 or MetaCyc_GCTA_1745_MONOMER or MetaCyc_GCTA_160_MONOMER

5. sn-Glycero-3-phosphoethanolamine glycerophosphohydrolase, EC 3.1.4.2, 3.1.4.46
   H2O + sn-glycero-3-phosphoethanolamine zwitterion <-> H(+) + ethanolamine + sn-glycerol 3-phosphate(2-)  (intracellular)
   Genes: Sbal_0546 or Sbal_0653 or Sbal_4260

6. L-1-phosphatidylethanolamine:L-serine phosphatidyltransferase, EC 2.7.8.29
   ethanolamine + 3-sn-phosphatidyl-L-serine <-> sn-glycero-3-phosphoethanolamine zwitterion + L-serine  (intracellular)
   Genes: Sbal_0549

7. Phosphatidylethanolamine 2-acylhydrolase, EC 3.1.1.4
   H2O + sn-glycero-3-phosphoethanolamine zwitterion <-> H(+) + fatty acid anion + 1-acyl-sn-glycero-3-phosphoethanolamine  (intracellular)
   Genes: Sbal_3410

8. Phosphatidylcholine 1-acylhydrolase, EC 3.1.1.32
   H(+) + 2-acylglycerophosphocholine + fatty acid anion <-> H(+) + a 1,2-diacyl-sn-glycero-3-phosphocholine + H2O  (intracellular)
   Genes: Sbal_3410 or MetaCyc_GCTA_3517_MONOMER

9. Phosphatidylcholine 2-acylhydrolase, EC 3.1.1.4
   H(+) + fatty acid anion + 1-acylglycerophosphocholine <-> H(+) + a 1,2-diacyl-sn-glycero-3-phosphocholine + H2O  (intracellular)
   Genes: Sbal_3410

10. Phosphatidylserine 1-acylhydrolase, EC 3.1.1.32
   H2O + 3-sn-phosphatidyl-L-serine <-> 2-acyl-sn-glycero-3-phosphoserine + fatty acid anion  (intracellular)
   Genes: Sbal_3410

11. Phosphatidylethanolamine 1-acylhydrolase, EC 3.1.1.32
   H2O + sn-glycero-3-phosphoethanolamine zwitterion <-> H(+) + fatty acid anion + 2-acyl-sn-glycero-3-phosphoethanolamine  (intracellular)
   Genes: Sbal_3410 or MetaCyc_GCTA_3517_MONOMER

12. 1-Acyl-sn-glycero-3-phosphoethanolamine aldehydohydrolase, EC 3.1.1.5
   H2O + 1-acyl-sn-glycero-3-phosphoethanolamine <-> H(+) + sn-glycero-3-phosphoethanolamine zwitterion + fatty acid anion  (intracellular)
   Genes: Sbal_0044

13. L-2-Lysophosphatidylethanolamine aldehydohydrolase, EC 3.1.1.5
   H2O + 2-acyl-sn-glycero-3-phosphoethanolamine <-> sn-glycero-3-phosphoethanolamine zwitterion + fatty acid anion  (intracellular)
   Genes: Sbal_0044

14. R02744, EC 3.1.1.5
   H2O + 2-acylglycerophosphocholine <-> H(+) + L-alpha-glycerophosphocholine + fatty acid anion  (intracellular)
   Genes: Sbal_0044

15. 1-Acyl-sn-glycero-3-phosphocholine acylhydrolase, EC 3.1.1.4, 3.1.1.5
   H2O + 1-acylglycerophosphocholine <-> L-alpha-glycerophosphocholine + fatty acid anion  (intracellular)
   Genes: Sbal_0044

16. sn-Glycero-3-phosphocholine glycerophosphohydrolase, EC 3.1.4.2, 3.1.4.46
   H2O + L-alpha-glycerophosphocholine <-> H(+) + sn-glycerol 3-phosphate(2-) + choline  (intracellular)
   Genes: Sbal_0546 or Sbal_0653 or Sbal_4260

17. sn-Glycerol-3-phosphate:NAD+ 2-oxidoreductase, EC 1.1.1.261, 1.1.1.8, 1.1.1.94
   H(+) + NADH(2-) + glycerone phosphate <-> sn-glycerol 3-phosphate(2-) + NAD(+)  (intracellular)
   Genes: Sbal_4329

18. sn-Glycerol-3-phosphate:NADP+ 2-oxidoreductase, EC 1.1.1.261, 1.1.1.94
   H(+) + NADPH + glycerone phosphate <-> NADP(+) + sn-glycerol 3-phosphate(2-)  (intracellular)
   Genes: Sbal_4329 or MetaCyc_GCTA_4460_MONOMER

19. sn-Glycerol-3-phosphate:(acceptor) 2-oxidoreductase, EC 1.1.5.3, 1.1.99.5
   H(+) + sn-glycerol 3-phosphate(2-) + FAD <-> H(+) + FADH2 + glycerone phosphate  (intracellular)
   Genes: Sbal_0867

20. Phosphatidylglycerophosphate phosphohydrolase, EC 3.1.3.27
   H2O + 3-(3-sn-phosphatidyl)-sn-glycerol 1-phosphate <-> sn-glycerol 3-phosphate(2-) + phosphate  (intracellular)
   Genes: Sbal_3154 or Sbal_4020 or MetaCyc_GCTA_3251_MONOMER

21. CTP:sn-glycerol-3-phosphate cytidylyltransferase, EC 2.7.7.39
   H(+) + diphosphate(3-) + CDP-glycerol(2-) <-> H(+) + CTP(3-) + sn-glycerol 3-phosphate(2-)  (intracellular)
   Genes: Sbal_2321

22. CTP:1,2-diacyl-sn-glycerol 3-phosphotransferase, EC 2.7.1.174
   H(+) + a 1,2-diacylglycerol-3-phosphate + CDP <-> 1,2-diacyl-sn-glycerol + CTP(3-)  (intracellular)
   Genes: Sbal_1851

23. ATP:1,2-diacylglycerol 3-phosphotransferase, EC 2.7.1.107
   H(+) + a 1,2-diacylglycerol-3-phosphate + ADP <-> ATP + 1,2-diacyl-sn-glycerol  (intracellular)
   Genes: Sbal_1851 or MetaCyc_GCTA_1888_MONOMER

24. 1,2-diacyl-sn-glycerol 3-phosphate phosphohydrolase, EC 3.1.3.4, 3.1.3.81
   1,2-diacyl-sn-glycerol + phosphate <-> a 1,2-diacylglycerol-3-phosphate + H2O  (intracellular)
   Genes: Sbal_1851

25. CDP-diacylglycerol:sn-glycerol-3-phosphate 3-phosphatidyltransferase, EC 2.7.8.5
   H(+) + CMP + 3-(3-sn-phosphatidyl)-sn-glycerol 1-phosphate <-> a CDP-diacylglycerol + sn-glycerol 3-phosphate(2-)  (intracellular)
   Genes: Sbal_2560 or MetaCyc_GCTA_2617_MONOMER

26. Phsophatidyl-L-serine carboxy-lyase, EC 4.1.1.65
   H(+) + 3-sn-phosphatidyl-L-serine <-> CO(2) + sn-glycero-3-phosphoethanolamine zwitterion  (intracellular)
   Genes: Sbal_0549 or MetaCyc_GCTA_563_MONOMER

Genes: Sbal_1021, Sbal_2081, MetaCyc_GCTA_1042_MONOMER, MetaCyc_GCTA_2120_MONOMER, Sbal_0529, MetaCyc_GCTA_543_MONOMER, Sbal_0157, Sbal_1149, Sbal_1716, MetaCyc_GCTA_1745_MONOMER, MetaCyc_GCTA_160_MONOMER, Sbal_1851, MetaCyc_GCTA_1888_MONOMER, Sbal_3410, MetaCyc_GCTA_3517_MONOMER, Sbal_0546, Sbal_0653, Sbal_4260, Sbal_4329, MetaCyc_GCTA_4460_MONOMER, Sbal_0867, Sbal_3154, Sbal_4020, MetaCyc_GCTA_3251_MONOMER, Sbal_0044, Sbal_1455, MetaCyc_GCTA_1481_MONOMER, Sbal_2321, Sbal_0549, MetaCyc_GCTA_563_MONOMER, Sbal_2560, MetaCyc_GCTA_2617_MONOMER